One subsystem of SRR9220012.asm1 (Gibbons-Lab/2021_microbiome_course_data), a genome-scale metabolic model of an organism or community that the file does not name: 6 reactions and 3 genes.
The model file names no subsystems; reactions are grouped by the subsystem or pathway that their identifiers have in BiGG, VMH, KEGG or MetaCyc, so a group may be only a fragment of its pathway.

- Arsenite [cytosol] + H+ [periplasm] => Arsenite [periplasm] + H+ [cytosol]. Arsenite transporter via proton antiport  periplasm, encoded by k141_26_27.
- Cadmium [cytosol] + H+ [periplasm] => Cadmium [extracellular space] + H+ [cytosol]. Cadmium  Cd2  transport out via proton antiport  cytosolexternal, encoded by k141_93_9.
- Cadmium [periplasm] + H+ [periplasm] => Cadmium [extracellular space] + H+ [cytosol]. Cadmium  Cd2  transport out via proton antiport  periplasmexternal, encoded by k141_93_9.
- Copper [cytosol] + H+ [periplasm] + Potassium [periplasm] => Copper [periplasm] + H+ [cytosol] + Potassium [cytosol]. Copper  Cu2  transport out via proton antiport  periplasm, encoded by k141_49_152.
- H+ [periplasm] + Zinc [cytosol] => H+ [cytosol] + Zinc [extracellular space]. Zinc  Zn2  transport out via proton antiport  cytosolexternal, encoded by k141_93_9.
- H+ [periplasm] + Zinc [periplasm] => H+ [cytosol] + Zinc [extracellular space]. Zinc  Zn2  transport out via proton antiport  periplasmexternal, encoded by k141_93_9.

Genes: k141_26_27, k141_93_9, k141_49_152

Subsystem: Heavy Metal Tolerance